Vitamin B6 metabolism in an organism or community that the file does not name
Subsystem of 947_or_mb1_mdr_rdr_dp_mb2_lib_bz_fix (JorgeAEP/JorgeEspejel_MasterThesis), a genome-scale metabolic model of an organism or community that the file does not name. It holds 3 reactions and 2 genes.
The model file names no subsystems; reactions are grouped by the subsystem or pathway that their identifiers have in BiGG, VMH, KEGG or MetaCyc, so a group may be only a fragment of its pathway.

1. Pyridoxamine-pyruvic transaminase (PDYXPT_c)
   Pyridoxamine + Pyruvate <=> L-Alanine + Pyridoxal  (cytosol)

2. Pyridoxine:NADP+ 4-oxidoreductase (PYDXOR), EC 1.1.1.65
   H+ + NADPH + Pyridoxal => NADP+ + Pyridoxine  (cytosol)
   Genes: BCAAOG_00314
   Rhea 16129, 16130; KEGG R01708; MetaNetX MNXR103366

3. Pyridoxine oxidase (PYDXNO), EC 1.1.3.12, 1.4.3.5
   O2 + Pyridoxine => Hydrogen peroxide + Pyridoxal  (cytosol)
   Genes: BCAAOG_01464
   Rhea 15033, 15034; KEGG R01711; MetaNetX MNXR103363

Genes: BCAAOG_01464, BCAAOG_00314